Thiamine metabolism in Eggerthella lenta
Subsystem of 84112.3 (emmamglass/PATHGENN), a genome-scale metabolic model of Eggerthella lenta. It holds 9 reactions and 11 genes.
The model file names no subsystems; reactions are grouped by the subsystem or pathway that their identifiers have in BiGG, VMH, KEGG or MetaCyc, so a group may be only a fragment of its pathway.
Identifiers like ele:Elen_2063 are KEGG genes, often of other species, which seem to stand in for this genome's matching genes.

- 4-Methyl-5--2-hydroxyethyl-thiazole + ATP ⇌ ADP + H+ + 4-Methyl-5--2-phosphoethyl-thiazole in the cytosol. Hydroxyethylthiazole Kinase (EC 2.7.1.50), encoded by ele:Elen_2063 or lros:LROSL1_1279.
- 4-Methyl-5--2-phosphoethyl-thiazole + 4-Amino-2-methyl-5-diphosphomethylpyrimidine + H+ ⇌ Thiamine phosphate + PPi in the cytosol. Tmp-Ppase (EC 2.5.1.3), encoded by pbk:Back11_63430 or ele:Elen_2062 or ele:Elen_1745.
- ATP + Thiamine phosphate → TPP + ADP in the cytosol. ATP:thiamin-phosphate phosphotransferase (EC 2.7.4.16), encoded by pchi:PC41400_04875.
- Thiamin + ATP ⇌ AMP + TPP + H+ in the cytosol. Thiamine Pyrophosphokinase (EC 2.7.6.2), encoded by ele:Elen_2073.
- H2O + TPP ⇌ Phosphate + H+ + Thiamine phosphate in the cytosol. Thiamin Diphosphate Phosphohydrolase (EC 3.6.1.15), encoded by ele:Elen_3056 or psuu:Psuf_007680.
- H2O + Thiamine phosphate → Phosphate + H+ + Thiamin in the cytosol. Rxnqt-4191.D (EC 3.1.3.-, 3.1.3.100, 3.1.3.2), encoded by ele:Elen_3056 or psuu:Psuf_007680.
- Toxopyrimidine + ATP ⇌ ADP + H+ + 4-Amino-5-phosphomethyl-2-methylpyrimidine in the cytosol. Hydroxymethylpyrimidine Kinase (Phosphorylating) (EC 2.7.1.49), encoded by ele:Elen_2061.
- 4-Amino-5-phosphomethyl-2-methylpyrimidine + ATP ⇌ ADP + 4-Amino-2-methyl-5-diphosphomethylpyrimidine in the cytosol. Hydroxymethylpyrimidine Phosphokinase (EC 2.7.4.7), encoded by ele:Elen_2061.
- Pyruvate + H+ + Glyceraldehyde3-phosphate → CO2 + 1-deoxy-D-xylulose5-phosphate in the cytosol. 1-Deoxy-D-Xylulose-5-Phosphate Synthase (EC 2.2.1.7), encoded by ele:Elen_2537.

Genes: pbk:Back11_63430, ele:Elen_2062, ele:Elen_1745, ele:Elen_2063, lros:LROSL1_1279, ele:Elen_2061, pchi:PC41400_04875, ele:Elen_2537, ele:Elen_2073, ele:Elen_3056, psuu:Psuf_007680